AGORA2 Escherichia coli 2872000: Cell wall biosynthesis
Organism: Escherichia coli 2872000
39 reactions and 37 genes.

reaction | equation | compartment | EC | gene rule | PMID
R07384 | CMP + 2 H+ + Plasmenylethanolamine ⇌ 1-Alkenyl-2-acylglycerol + CDP-ethanolamine(1-) | cytosol | - | EC2872000_RS00395 or WP_000964131.1 | -
Ethanolamine ammonia-lyase | Ethanolamine → Acetaldehyde + Ammonium | cytosol | 4.3.1.7 | EC2872000_RS14385 or (EC2872000_RS14380 or WP_001705288.1) or (EC2872000_RS07150 or WP_000423743.1) | -
Ethanolamine phosphorylase | Ethanolamine + phosphate → (2-Aminoethyl)phosphonate + Hydrogen peroxide | cytosol | 4.99.1.- | EC2872000_RS19865 | -
glucosamine-1-phosphate N-acetyltransferase | Acetyl-CoA + D-Glucosamine 1-phosphate → N-Acetyl-D-glucosamine 1-phosphate + CoA + H+ | cytosol | 2.3.1.157 | 1116033.3.4322_5_4.peg | -
glutamine synthetase (uaaAgld) | ATP + Ammonium + Undecaprenyl-diphospho-N-acetylmuramoyl-(N-acetylglucosamine)-L-alanyl-D-glutamyl-L-lysyl-D-alanyl-D-alanine → ADP + H+ + phosphate + Undecaprenyl-diphospho-N-acetylmuramoyl-(N-acetylglucosamine)-L-alanyl-D-glutaminyl-L-lysyl-D-alanyl-D-alanine | cytosol | 6.3.1.2 | EC2872000_RS22445 or WP_001501554.1 | -
3-hydroxybutyryl-CoA dehydrogenase | 3-hydroxyadipyl-CoA + NAD+ → 2 H+ + NADH + 3-Oxoadipyl-CoA | cytosol | 1.1.1.157 | - | -
Hexadecanoyl(palmitoyl)-glycerol-3-phosphate O-acyltransferase | Glycerol 3-phosphate + fa6coa,Iso-C16:0 CoA Isohexadecanoyl-CoA ⇌ 1-hexadecanoyl-sn-glycerol 3-phosphate + CoA | cytosol | - | (EC2872000_RS23290 or WP_001272796.1) or (EC2872000_RS18310 and EC2872000_RS06460) | -
phosphoglucosamine mutase | D-Glucosamine 1-phosphate ⇌ D-Glucosamine 6-phosphate | cytosol | 5.4.2.10 | 1116033.3.3741_3.peg | -
Stearoyl-glycerol-3-phosphate O-acyltransferase | Glycerol 3-phosphate + Stearoyl-CoA (n-C18:0CoA) → 1-octadecanoyl-sn-glycerol 3-phosphate + CoA | cytosol | - | (WP_001272796.1 or EC2872000_RS23290) or (EC2872000_RS18310 and EC2872000_RS06460) | -
Tetradecanoyl-CoA(myristoyl)-glycerol-3-phosphate O-acyltransferase | Glycerol 3-phosphate + Tetradecanoyl-CoA (n-C14:0CoA) ⇌ 1-tetradecanoyl-sn-glycerol 3-phosphate + CoA | cytosol | - | (EC2872000_RS23290 or WP_001272796.1) or (EC2872000_RS18310 and EC2872000_RS06460) | -
dTDP-4-amino-4,6-dideoxy-D-glucose transaminase | dTDP-4-dehydro-6-deoxy-alpha-D-glucose(2-) + L-glutamate → 2-Oxoglutarate + dTDP-4-amino-4,6-dideoxy-D-galactose | cytosol | 2.6.1.59 | EC2872000_RS22065 | -
dTDP-4-amino-4,6-dideoxy-D-glucose acetyltransferase | Acetyl-CoA + dTDP-4-amino-4,6-dideoxy-D-galactose → CoA + dTDP-4-acetamido-4,6-dideoxy-D-galactose + H+ | cytosol | 2.3.1.210 | EC2872000_RS22060 | -
DTDP-4-Dehydrorhamnose 3, 5-Epimerase | dTDP-4-dehydro-6-deoxy-alpha-D-glucose(2-) → dTDP-4-dehydro-6-deoxy-L-mannose(2-) | cytosol | 5.1.3.13 | - | -
myristoyl-lipoteichoic acid synthesis (n=24), linked, N-acetylglucosamine substituted | Myristoyllipoteichoic acid (n=24), linked, unsubstituted + 24 UDP-N-acetyl-alpha-D-glucosamine(2-) ⇌ 24 H+ + Myristoyllipoteichoic acid (n=24), linked, N-acetyl-D-glucosamine + 24 UDP | cytosol | 2.7.8.- | EC2872000_RS22030 | -
palmitoyl-lipoteichoic acid synthesis (n=24), linked, N-acetylglucosamine substituted | Palmitoyllipoteichoic acid (n=24), linked, unsubstituted + 24 UDP-N-acetyl-alpha-D-glucosamine(2-) ⇌ 24 H+ + Palmitoyllipoteichoic acid (n=24), linked, N-acetyl-D-glucosamine + 24 UDP | cytosol | 2.7.8.- | EC2872000_RS22030 | -
stearoyl-lipoteichoic acid synthesis (n=24), linked, N-acetylglucosamine substituted | Stearoyllipoteichoic acid (n=24), linked, unsubstituted + 24 UDP-N-acetyl-alpha-D-glucosamine(2-) ⇌ 24 H+ + Stearoyllipoteichoic acid (n=24), linked, N-acetyl-D-glucosamine + 24 UDP | cytosol | 2.7.8.- | EC2872000_RS22030 | -
anteisopentadecanoyl-lipoteichoic acid synthesis (n=24), linked, N-acetylglucosamine substituted | Anteisopentadecanoyllipoteichoic acid (n=24), linked, unsubstituted + 24 UDP-N-acetyl-alpha-D-glucosamine(2-) ⇌ Anteisopentadecanoyllipoteichoic acid (n=24), linked, N-acetyl-D-glucosamine + 24 H+ + 24 UDP | cytosol | 2.7.8.- | EC2872000_RS22030 | -
anteisoheptadecanoyl-lipoteichoic acid synthesis (n=24), linked, N-acetylglucosamine substituted | Anteisoheptadecanoyllipoteichoic acid (n=24), linked, unsubstituted + 24 UDP-N-acetyl-alpha-D-glucosamine(2-) ⇌ Anteisoheptadecanoyllipoteichoic acid (n=24), linked, N-acetyl-D-glucosamine + 24 H+ + 24 UDP | cytosol | 2.7.8.- | EC2872000_RS22030 | -
isotetradecanoyl-lipoteichoic acid synthesis (n=24), linked, N-acetylglucosamine substituted | Isotetradecanoyllipoteichoic acid (n=24), linked, unsubstituted + 24 UDP-N-acetyl-alpha-D-glucosamine(2-) ⇌ 24 H+ + Isotetradecanoyllipoteichoic acid (n=24), linked, N-acetyl-D-glucosamine + 24 UDP | cytosol | 2.7.8.- | EC2872000_RS22030 | -
isopentadecanoyl-lipoteichoic acid synthesis (n=24), linked, N-acetylglucosamine substituted | Isopentadecanoyllipoteichoic acid (n=24), linked, unsubstituted + 24 UDP-N-acetyl-alpha-D-glucosamine(2-) ⇌ 24 H+ + Isopentadecanoyllipoteichoic acid (n=24), linked, N-acetyl-D-glucosamine + 24 UDP | cytosol | 2.7.8.- | EC2872000_RS22030 | -
isohexadecanoyl-lipoteichoic acid synthesis (n=24), linked, N-acetylglucosamine substituted | Isohexadecanoyllipoteichoic acid (n=24), linked, unsubstituted + 24 UDP-N-acetyl-alpha-D-glucosamine(2-) ⇌ 24 H+ + Isohexadecanoyllipoteichoic acid (n=24), linked, N-acetyl-D-glucosamine + 24 UDP | cytosol | 2.7.8.- | EC2872000_RS22030 | -
isoheptadecanoyl-lipoteichoic acid synthesis (n=24), linked, N-acetylglucosamine substituted | Isoheptadecanoyllipoteichoic acid (n=24), linked, unsubstituted + 24 UDP-N-acetyl-alpha-D-glucosamine(2-) ⇌ 24 H+ + Isoheptadecanoyllipoteichoic acid (n=24), linked, N-acetyl-D-glucosamine + 24 UDP | cytosol | 2.7.8.- | EC2872000_RS22030 | -
UDP-N-acetylenolpyruvoylglucosamine reductase | H+ + NADPH + UDP-N-acetyl-3-O-(1-carboxyvinyl)-D-glucosamine → NADP+ + UDP-N-acetylmuramate | cytosol | 1.1.1.158 | EC2872000_RS26545 or WP_001016699.1 | -
UDP-N-acetylmuramoyl-L-alanine synthetase | L-alanine + ATP + UDP-N-acetylmuramate → ADP + H+ + phosphate + UDP-N-acetylmuramoyl-L-alanine | cytosol | 6.3.2.8 | EC2872000_RS00415 or (WP_001427656.1 or WP_000044843.1) | -
UDP-N-acetylmuramoyl-L-alanyl-D-glutamate synthetase | ATP + D-Glutamate + UDP-N-acetylmuramoyl-L-alanine → ADP + H+ + phosphate + UDP-N-acetylmuramoyl-L-alanyl-D-glutamate | cytosol | 6.3.2.9 | EC2872000_RS00400 | -
UDP-N-acetylmuramoyl-L-alanyl-D-glutamate:L-lysine ligase | ATP + L-lysine + UDP-N-acetylmuramoyl-L-alanyl-D-glutamate ⇌ ADP + H+ + phosphate + UDP-N-acetylmuramoyl-L-alanyl-alpha-D-glutamyl-L-lysine | cytosol | - | WP_001705380.1 or EC2872000_RS16905 | -
UDP-N-acetylmuramoyl-L-alanyl-D-glutamyl-meso-2,6-diaminopimelate synthetase | meso-2,6-Diaminoheptanedioate + ATP + UDP-N-acetylmuramoyl-L-alanyl-D-glutamate → ADP + H+ + phosphate + UDP-N-acetylmuramoyl-L-alanyl-D-gamma-glutamyl-meso-2,6-diaminopimelate | cytosol | 6.3.2.13 | EC2872000_RS00385 | -
UDP-N-acetylmuramoyl-L-alanyl-D-glutamyl-meso-2,6-diaminopimeloyl-D-alanyl-D-alanine synthetase | D-Alanyl-D-alanine + ATP + UDP-N-acetylmuramoyl-L-alanyl-D-gamma-glutamyl-meso-2,6-diaminopimelate → ADP + H+ + phosphate + UDP-N-acetylmuramoyl-L-alanyl-D-glutamyl-meso-2,6-diaminopimeloyl-D-alanyl-D-alanine | cytosol | 6.3.2.15 | - | -
phospho-N-acetylmuramoyl-pentapeptide-transferase (meso-2,6-diaminopimelate) | Undecaprenyl phosphate + UDP-N-acetylmuramoyl-L-alanyl-D-glutamyl-meso-2,6-diaminopimeloyl-D-alanyl-D-alanine → Undecaprenyl-diphospho-N-acetylmuramoyl-L-alanyl-D-glutamyl-meso-2,6-diaminopimeloyl-D-alanyl-D-alanine + UMP | cytosol | 2.7.8.13 | EC2872000_RS00395 or WP_000964131.1 | -
UDP-N-acetylglucosamine-N-acetylmuramyl-(pentapeptide)pyrophosphoryl-undecaprenol N-acetylglucosamine transferase | UDP-N-acetyl-alpha-D-glucosamine(2-) + Undecaprenyl-diphospho-N-acetylmuramoyl-L-alanyl-D-glutamyl-meso-2,6-diaminopimeloyl-D-alanyl-D-alanine → H+ + Undecaprenyl-diphospho-N-acetylmuramoyl-(N-acetylglucosamine)-L-ala-D-glu-meso-2,6-diaminopimeloyl-D-ala-D-ala + UDP | cytosol | 2.4.1.227 | EC2872000_RS00410 or WP_000016559.1 | -
glutamine synthetase (uaagmda) | ATP + Ammonium + Undecaprenyl-diphospho-N-acetylmuramoyl-(N-acetylglucosamine)-L-ala-D-glu-meso-2,6-diaminopimeloyl-D-ala-D-ala → ADP + H+ + phosphate + Undecaprenyl-diphospho-N-acetylmuramoyl-(N-acetylglucosamine)-L-alanyl-D-glutaminyl-meso-2,6-diaminopimeloyl-D-alanyl-D-alanine | cytosol | 6.3.1.2 | WP_001501554.1 or EC2872000_RS22445 | -
Peptidoglycan subunit synthesis | Peptidoglycan polymer (n-1 subunits) + H+ + Undecaprenyl-diphospho-N-acetylmuramoyl-(N-acetylglucosamine)-L-ala-D-glu-meso-2,6-diaminopimeloyl-D-ala-D-ala → Peptidoglycan polymer (n subunits) + CO2 + Undecaprenyl diphosphate | cytosol | - | EC2872000_RS00710 or EC2872000_RS20000 | -
undecaprenyl-diphosphatase | H2O + Undecaprenyl diphosphate → H+ + phosphate + Undecaprenyl phosphate | cytosol | 3.6.1.27 | WP_001281927.1 or EC2872000_RS18300 or WP_001295291.1 | -
UDP-N-acetylglucosamine:undecaprenylphosphate N-acetylglucosamine -1-phosphate transferase | UDP-N-acetyl-alpha-D-glucosamine(2-) + Undecaprenyl phosphate → UMP + Undecaprenyl diphospho N-acetyl-glucosamine | cytosol | 2.7.8.33 | EC2872000_RS22030 | -
phospho-N-acetylmuramoyl-pentapeptide-transferase (gamma-glutamate) | UDP-N-acetylmuramoyl-L-alanyl-gamma-D-glutamyl-L-lysyl-D-alanyl-D-alanine + Undecaprenyl phosphate → Undecaprenyl-diphospho-N-acetylmuramoyl-L-alanyl-gamma-D-glutamyl-L-lysyl-D-alanyl-D-alanine + UMP | cytosol | 2.7.8.13 | WP_000964131.1 or EC2872000_RS00395 | -
UDP-N-acetylglucosamine-N-acetylmuramyl-(pentapeptide)pyrophosphoryl-undecaprenol N-acetylglucosamine transferase | Undecaprenyl-diphospho-N-acetylmuramoyl-L-alanyl-gamma-D-glutamyl-L-lysyl-D-alanyl-D-alanine + UDP-N-acetyl-alpha-D-glucosamine(2-) → H+ + Undecaprenyl-diphospho-N-acetylmuramoyl-(N-acetylglucosamine)-L-alanyl-gamma-D-glutamyl-L-lysyl-D-alanyl-D-alanine + UDP | cytosol | 2.4.1.227 | EC2872000_RS00410 or WP_000016559.1 | -
glutamine synthetase (uaaGgla) | ATP + Ammonium + Undecaprenyl-diphospho-N-acetylmuramoyl-(N-acetylglucosamine)-L-alanyl-gamma-D-glutamyl-L-lysyl-D-alanyl-D-alanine → ADP + H+ + phosphate + Undecaprenyl-diphospho-N-acetylmuramoyl-(N-acetylglucosamine)-L-alanyl-D-isoglutaminyl-L-lysyl-D-alanyl-D-alanine | cytosol | 6.3.1.2 | EC2872000_RS22445 or WP_001501554.1 | -
Undecaprenyl diphosphate synthase | Farnesyl diphosphate + 8 Isopentenyl diphosphate → 8 Diphosphate + Undecaprenyl diphosphate | cytosol | 2.5.1.31 | EC2872000_RS00825 | -
URFGTT | 2-Octaprenyl-6-methoxy-1,4-benzoquinone + S-Adenosyl-L-methionine → 2-Octaprenyl-3-methyl-6-methoxy-1,4-benzoquinone + S-Adenosyl-L-homocysteine + H+ | cytosol | 2.1.1.- | 1116033.3.4415_13.peg | -